One subsystem of output_orthofinder_from_UTI89 (PaulineGHG/aucomana), a genome-scale metabolic model of an organism or community that the file does not name: 3 reactions and 3 genes.

- L-glutamate + ATP → γ-L-glutamyl 5-phosphate + ADP in the cytosol. glutamate 5-kinase, encoded by ECIAI1_0281.
- γ-L-glutamyl 5-phosphate + NADPH + H+ → NADP+ + L-glutamate-5-semialdehyde + phosphate in the cytosol. gamma-glutamyl phosphate reductase, encoded by ECIAI1_0282.
- (S)-1-pyrroline-5-carboxylate + NAD(P)H + 2 H+ → L-proline + NAD(P)+ in the cytosol. pyrroline-5-carboxylate reductase, encoded by ECIAI1_0386.

Genes: ECIAI1_0281, ECIAI1_0282, ECIAI1_0386

Subsystem: L-proline biosynthesis I